Path2Models BMID000000141496: Arachidonic acid metabolism
Organism: Leadbetterella byssophila (strain DSM 17132 / KACC 11308 / 4M15)
4 reactions and 6 genes.
The model assigns no subsystems; reactions are grouped by the KEGG pathway of their KEGG reaction, so a group may be only a fragment of its pathway. Arrows are two-way because the pipeline did not curate directions.

1. Glutathione: 15-HPETE oxidoreductase, EC 1.11.1.9
   15(S)-HPETE(1-) + 2 glutathione <=> glutathione disulfide(2-) + H2O + 15(S)-HETE(1-)  (intracellular)
   Genes: Lbys_1247

2. Glutathione: 5-HPETE oxidoreductase, EC 1.11.1.9
   2 glutathione + 5(S)-HPTE <=> glutathione disulfide(2-) + H2O + 5-hydroxy-6E,8Z,11Z,14Z-icosatetraenoate  (intracellular)
   Genes: Lbys_1247

3. (5-Glutamyl)-peptide:amino-acid 5-glutamyltransferase, EC 2.3.2.2
   H(+) + an L-amino acid + leukotriene C4 <=> 5-L-glutamyl amino acid + leukotriene D4  (intracellular)
   Genes: Lbys_2774 or Lbys_3060 or MetaCyc_GHFA_2814_MONOMER or MetaCyc_GHFA_3109_MONOMER

4. R05055, EC 2.3.2.-, 2.3.2.2, 3.4.13.19, 3.4.14.6
   H2O + leukotriene D4 <=> leukotriene E4(1-) + glycine  (intracellular)
   Genes: MetaCyc_GHFA_2805_MONOMER

Genes: Lbys_1247, Lbys_2774, Lbys_3060, MetaCyc_GHFA_2814_MONOMER, MetaCyc_GHFA_3109_MONOMER, MetaCyc_GHFA_2805_MONOMER